One subsystem of Pseudomonas_A_stutzeri_MAG_01_testmultiplegenomes (TheMEMOLab/SalmonMicrobialGenomeAtlas_SMGA), a genome-scale metabolic model of an organism or community that the file does not name: 6 reactions and 11 genes.
The model file names no subsystems; reactions are grouped by the subsystem or pathway that their identifiers have in BiGG, VMH, KEGG or MetaCyc, so a group may be only a fragment of its pathway.

1. ATP D glucose 6 phosphotransferase, EC 2.7.1.1, 2.7.1.2
   ATP + D-Glucose ⇌ H+ + ADP + D-Glucose 6-phosphate  (cytosol)
   Genes: Pseudomonas_A_stutzeri_MAG_01__testmultiplegenomes.RAST.CDS.407 or Pseudomonas_A_stutzeri_MAG_01__testmultiplegenomes.RAST.CDS.3955

2. 1D myo Inositol 3 phosphate phosphohydrolase, EC 3.1.3.25
   H2O + 1D-myo-Inositol 3-phosphate → Phosphate + Myo-Inositol  (cytosol)
   Genes: Pseudomonas_A_stutzeri_MAG_01__testmultiplegenomes.RAST.CDS.1307 or Pseudomonas_A_stutzeri_MAG_01__testmultiplegenomes.RAST.CDS.2625

3. dTTP alpha D glucose 1 phosphate thymidylyltransferase, EC 2.7.7.24
   D-Glucose 1-phosphate + DTTP → Diphosphate + DTDPglucose  (cytosol)
   Genes: Pseudomonas_A_stutzeri_MAG_01__testmultiplegenomes.RAST.CDS.178

4. dTDPglucose 4 6 hydro lyase, EC 4.2.1.46
   DTDPglucose → H2O + DTDP-4-dehydro-6-deoxy-D-glucose  (cytosol)
   Genes: Pseudomonas_A_stutzeri_MAG_01__testmultiplegenomes.RAST.CDS.179

5. dTDP 4 dehydro 6 deoxy D glucose 3 5 epimerase, EC 5.1.3.13
   DTDP-4-dehydro-6-deoxy-D-glucose ⇌ DTDP-4-dehydro-6-deoxy-L-mannose  (cytosol)
   Genes: Pseudomonas_A_stutzeri_MAG_01__testmultiplegenomes.RAST.CDS.177

6. dTDP 6 deoxy L mannose NADP plus 4 oxidoreductase, EC 1.1.1.133
   NADP+ + DTDP-L-rhamnose ⇌ H+ + NADPH + DTDP-4-dehydro-6-deoxy-L-mannose  (cytosol)
   Genes: Pseudomonas_A_stutzeri_MAG_01__testmultiplegenomes.RAST.CDS.176 or Pseudomonas_A_stutzeri_MAG_01__testmultiplegenomes.RAST.CDS.864 or Pseudomonas_A_stutzeri_MAG_01__testmultiplegenomes.RAST.CDS.319 or Pseudomonas_A_stutzeri_MAG_01__testmultiplegenomes.RAST.CDS.4337

Subsystem: Streptomycin biosynthesis